One subsystem of AGORA2 Acinetobacter baumannii NIPH 410, a genome-scale metabolic model of Acinetobacter baumannii NIPH 410, version 2.01: 10 reactions and 19 genes.

- 2 Acetyl-CoA <=> Acetoacetyl-CoA + CoA in the cytosol. Acetyl Coenzyme A C-Acetyltransferase (EC 2.3.1.9), encoded by (F910_RS08660 or F910_RS22620 or F910_RS13630 or F910_RS15200) or (F910_RS14565 or F910_RS08660 or F910_RS22620 or F910_RS14375 or F910_RS13630 or F910_RS15200 or F910_RS17240).
- chorismate + L-glutamine => anthranilate + L-glutamate + H+ + Pyruvate in the cytosol. anthranilate synthase (EC 4.1.3.27), encoded by 1217634.3.1165_2.peg or 1217634.3.3527_1.peg.
- anthranilate + 5-Phospho-alpha-D-ribose 1-diphosphate => Diphosphate + N-(5-Phospho-D-ribosyl)anthranilate in the cytosol. anthranilate phosphoribosyltransferase (EC 2.4.2.18), encoded by 1217634.3.1162_5.peg.
- N-(5-Phospho-D-ribosyl)anthranilate <=> 1-(2-Carboxyphenylamino)-1-deoxy-D-ribulose 5-phosphate in the cytosol. phosphoribosylanthranilate isomerase (EC 5.3.1.24), encoded by 1217634.3.596_6.peg.
- 1-(2-Carboxyphenylamino)-1-deoxy-D-ribulose 5-phosphate + H+ => C-(3-Indolyl)-glycerol 3-phosphate + CO2 + H2O in the cytosol. indole-3-glycerol-phosphate synthase (EC 4.1.1.48), encoded by 1217634.3.1161_9.peg.
- C-(3-Indolyl)-glycerol 3-phosphate + L-serine => Glyceraldehyde 3-phosphate + H2O + L-tryptophan in the cytosol. tryptophan synthase (indoleglycerol phosphate) (EC 4.2.1.20), encoded by 1217634.3.597_11.peg or 1217634.3.602_10.peg.
- C-(3-Indolyl)-glycerol 3-phosphate <=> Glyceraldehyde 3-phosphate + Indole in the cytosol. (1S,2R)-1-C-(indol-3-yl)glycerol 3-phosphate (EC 4.2.1.20), encoded by F910_RS08505 and F910_RS08525.
- Indole + L-serine => H2O + L-tryptophan in the cytosol. tryptophan synthase (indole) (EC 4.2.1.122, 4.2.1.20), encoded by F910_RS08505 and F910_RS08525.
- chorismate + Ammonium => anthranilate + H2O + H+ + Pyruvate in the cytosol. anthranilate synthase 2 (EC 4.1.3.27), encoded by F910_RS22775 and F910_RS11345.
- H2O + 3-hydroxy-L-kynurenine => 3-hydroxyanthranilate + L-alanine in the cytosol. 3-Hydroxy-L-Kynurenine Hydrolase (EC 3.7.1.3), encoded by F910_RS14020.

Subsystem: Tryptophan metabolism